EMBL GEMs Megamonas hypermegale DSM 1672: Oxidative Phosphorylation
Organism: Megamonas hypermegale DSM 1672
14 reactions and 9 genes.
The model file names no subsystems; reactions are grouped by the subsystem or pathway that their identifiers have in BiGG, VMH, KEGG or MetaCyc, so a group may be only a fragment of its pathway.

reaction | equation | compartment | EC | gene rule | PMID
CA2abc: Calcium transport via ABC system | ATP [cytosol] + H2O [cytosol] + Calcium [extracellular space] => ADP [cytosol] + Calcium [cytosol] + H+ [cytosol] + Phosphate [cytosol] | several | 3.6.3.8 | - | -
HYD1: Hydrogenase (ubiquinone-8: 2 protons) | 2 H+ [cytosol] + H2 [cytosol] + Ubiquinone-8 [cytosol] => Ubiquinol-8 [cytosol] + 2 H+ [extracellular space] | several | - | CKV65_RS09095 and CKV65_RS09100 and CKV65_RS09090 | -
HYD1pp: Hydrogenase (ubiquinone-8: 2 protons) (periplasm) | 2 H+ [cytosol] + H2 [cytosol] + Ubiquinone-8 [cytosol] => Ubiquinol-8 [cytosol] + 2 H+ [periplasm] | several | - | CKV65_RS09095 and CKV65_RS09100 and CKV65_RS09090 | -
NADH5: NADH dehydrogenase (ubiquinone-8 ) | H+ + NADH + Ubiquinone-8 => NAD+ + Ubiquinol-8 | cytosol | - | CKV65_RS06755 | -
SUCD4: Succinate dehyrdogenase | FADH2 + Ubiquinone-8 => FAD + Ubiquinol-8 | cytosol | - | sdhB and WP_027889798.1 and CKV65_RS05275 | -
TRDR: Thioredoxin reductase (NADPH) | H+ + NADPH + Oxidized thioredoxin => NADP+ + Reduced thioredoxin | cytosol | 1.8.1.9 | CKV65_RS05755 or CKV65_RS04105 | -
DMSOR2e: Dimethyl sulfoxide reductase (Demethylmenaquinol 8) | 2-Demethylmenaquinol 8 [cytosol] + Dimethyl sulfoxide [extracellular space] => 2-Demethylmenaquinone 8 [cytosol] + Dimethyl sulfide [extracellular space] + H2O [extracellular space] | several | - | - | -
HYD3: Hydrogenase (Demethylmenaquinone-8: 2 protons) | 2-Demethylmenaquinone 8 [cytosol] + 2 H+ [cytosol] + H2 [cytosol] => 2-Demethylmenaquinol 8 [cytosol] + 2 H+ [extracellular space] | several | 1.18.99.1 | CKV65_RS09095 and CKV65_RS09100 and CKV65_RS09090 | -
HYD3pp: Hydrogenase (Demethylmenaquinone-8: 2 protons) (periplasm) | 2-Demethylmenaquinone 8 [cytosol] + 2 H+ [cytosol] + H2 [cytosol] => 2-Demethylmenaquinol 8 [cytosol] + 2 H+ [periplasm] | several | 1.18.99.1 | CKV65_RS09095 and CKV65_RS09100 and CKV65_RS09090 | -
NADH9: NADH dehydrogenase (demethylmenaquinone-8 & 0 protons) | 2-Demethylmenaquinone 8 + H+ + NADH => 2-Demethylmenaquinol 8 + NAD+ | cytosol | - | CKV65_RS06755 | -
HYD2pp: Hydrogenase (menaquinone8: 2 protons) (periplasm) | 2 H+ [cytosol] + H2 [cytosol] + Menaquinone 8 [cytosol] => Menaquinol 8 [cytosol] + 2 H+ [periplasm] | several | - | CKV65_RS09095 and CKV65_RS09100 and CKV65_RS09090 | -
TSULDHpp1: Thiosulfate Dehydrogenase menaquinone 8  periplasm | Menaquinol 8 [cytosol] + 2 H+ [periplasm] + Thiosulfate [periplasm] => 2 H+ [cytosol] + Menaquinone 8 [cytosol] + Hydrogen sulfide [periplasm] + Sulfite [periplasm] | several | - | - | -
NADH10: NADH dehydrogenase (menaquinone-8 & 0 protons) | H+ + Menaquinone 8 + NADH => Menaquinol 8 + NAD+ | cytosol | - | CKV65_RS06755 | -
TTONR1pp: Trithionate Reductase | Menaquinol 8 [cytosol] + Trithionate [periplasm] => 4 H+ [cytosol] + Menaquinone 8 [cytosol] + Sulfite [periplasm] + Thiosulfate [periplasm] | several | - | - | -

Genes: CKV65_RS09095, CKV65_RS09100, CKV65_RS09090, CKV65_RS06755, sdhB, WP_027889798.1, CKV65_RS05275, CKV65_RS05755, CKV65_RS04105